A KEGG organism pathway
Organism: Methanococcus maripaludis C5 (Prokaryotes > Archaea > Methanobacteriota > Methanococcus) (part 1 of 2)
Derived from the reference map by orthology, which does not show that the pathway is active here.

[Reaction sequence 1]
Step 1: Pyruvate <=> (S)-2-Acetolactate. (S)-2-Acetolactate + CO2 <=> 2 Pyruvate (R00226, EC 2.2.1.6). Catalysed by acetolactate synthase I/II/III large subunit: MmarC5_0954, MmarC5_1534; acetolactate synthase I/III small subunit: MmarC5_0953.
Step 2: (S)-2-Acetolactate <=> 3-Hydroxy-3-methyl-2-oxobutanoic acid (R05071, EC 1.1.1.86). Catalysed by ketol-acid reductoisomerase: MmarC5_0922.
Step 3: 3-Hydroxy-3-methyl-2-oxobutanoic acid <=> (R)-2,3-Dihydroxy-3-methylbutanoate. (R)-2,3-Dihydroxy-3-methylbutanoate + NADP+ <=> 3-Hydroxy-3-methyl-2-oxobutanoic acid + NADPH + H+ (R04440, EC 1.1.1.86). Catalysed by ketol-acid reductoisomerase: MmarC5_0922.
  Alternative to steps 2-3: (S)-2-Acetolactate => (R)-2,3-Dihydroxy-3-methylbutanoate. (R)-2,3-Dihydroxy-3-methylbutanoate + NADP+ <=> (S)-2-Acetolactate + NADPH + H+ (R04439, EC 1.1.1.86). Catalysed by ketol-acid reductoisomerase: MmarC5_0922.
Step 4: (R)-2,3-Dihydroxy-3-methylbutanoate <=> 3-Methyl-2-oxobutanoic acid. (R)-2,3-Dihydroxy-3-methylbutanoate <=> 3-Methyl-2-oxobutanoic acid + H2O (R04441, EC 4.2.1.9). Catalysed by dihydroxy-acid dehydratase: MmarC5_1356.
Step 5: 3-Methyl-2-oxobutanoic acid <=> L-Valine. L-Valine + 2-Oxoglutarate <=> 3-Methyl-2-oxobutanoic acid + L-Glutamate (R01214, EC 2.6.1.42). Catalysed by branched-chain amino acid aminotransferase: MmarC5_1546.
Step 6: New starting compound: 2-Oxobutanoate <=> (S)-2-Aceto-2-hydroxybutanoate. Pyruvate + 2-Oxobutanoate <=> (S)-2-Aceto-2-hydroxybutanoate + CO2 (R08648, EC 2.2.1.6). Catalysed by acetolactate synthase I/II/III large subunit: MmarC5_0954, MmarC5_1534; acetolactate synthase I/III small subunit: MmarC5_0953.
Step 7: (S)-2-Aceto-2-hydroxybutanoate <=> (R)-3-Hydroxy-3-methyl-2-oxopentanoate (R05069, EC 1.1.1.86). Catalysed by ketol-acid reductoisomerase: MmarC5_0922.
Step 8: (R)-3-Hydroxy-3-methyl-2-oxopentanoate <=> (R)-2,3-Dihydroxy-3-methylpentanoate. (R)-2,3-Dihydroxy-3-methylpentanoate + NADP+ <=> (R)-3-Hydroxy-3-methyl-2-oxopentanoate + NADPH + H+ (R05068, EC 1.1.1.86). Catalysed by ketol-acid reductoisomerase: MmarC5_0922.
Step 9: (R)-2,3-Dihydroxy-3-methylpentanoate <=> (S)-3-Methyl-2-oxopentanoic acid. (R)-2,3-Dihydroxy-3-methylpentanoate <=> (S)-3-Methyl-2-oxopentanoic acid + H2O (R05070, EC 4.2.1.9). Catalysed by dihydroxy-acid dehydratase: MmarC5_1356.
Step 10: (S)-3-Methyl-2-oxopentanoic acid <=> L-Isoleucine. L-Isoleucine + 2-Oxoglutarate <=> (S)-3-Methyl-2-oxopentanoic acid + L-Glutamate (R02199, EC 2.6.1.42). Catalysed by branched-chain amino acid aminotransferase: MmarC5_1546.

[Reaction sequence 2]
Step 1: L-Aspartate <=> 4-Phospho-L-aspartate. ATP + L-Aspartate <=> ADP + 4-Phospho-L-aspartate (R00480, EC 2.7.2.4). Catalysed by aspartate kinase: MmarC5_0577.
Step 2: 4-Phospho-L-aspartate <=> L-Aspartate 4-semialdehyde. L-Aspartate 4-semialdehyde + Orthophosphate + NADP+ <=> 4-Phospho-L-aspartate + NADPH + H+ (R02291, EC 1.2.1.11). Catalysed by aspartate-semialdehyde dehydrogenase: MmarC5_0187.
Step 3: L-Aspartate 4-semialdehyde <=> (2S,4S)-4-Hydroxy-2,3,4,5-tetrahydrodipicolinate. L-Aspartate 4-semialdehyde + Pyruvate <=> (2S,4S)-4-Hydroxy-2,3,4,5-tetrahydrodipicolinate + H2O (R10147, EC 4.3.3.7). Catalysed by 4-hydroxy-tetrahydrodipicolinate synthase: MmarC5_1031.
Step 4: (2S,4S)-4-Hydroxy-2,3,4,5-tetrahydrodipicolinate <=> 2,3,4,5-Tetrahydrodipicolinate. 2,3,4,5-Tetrahydrodipicolinate + NAD+ + H2O <=> (2S,4S)-4-Hydroxy-2,3,4,5-tetrahydrodipicolinate + NADH + H+ (R04198, EC 1.17.1.8). Catalysed by 4-hydroxy-tetrahydrodipicolinate reductase: MmarC5_0730. Alternatively: 2,3,4,5-Tetrahydrodipicolinate + NADP+ + H2O <=> (2S,4S)-4-Hydroxy-2,3,4,5-tetrahydrodipicolinate + NADPH + H+ (R04199, EC 1.17.1.8). Catalysed by 4-hydroxy-tetrahydrodipicolinate reductase: MmarC5_0730.
Step 5: 2,3,4,5-Tetrahydrodipicolinate <=> LL-2,6-Diaminoheptanedioate. LL-2,6-Diaminoheptanedioate + 2-Oxoglutarate <=> 2,3,4,5-Tetrahydrodipicolinate + L-Glutamate + H2O (R07613, EC 2.6.1.83). Catalysed by LL-diaminopimelate aminotransferase: MmarC5_0048.
Step 6: LL-2,6-Diaminoheptanedioate <=> meso-2,6-Diaminoheptanedioate (R02735, EC 5.1.1.7). Catalysed by diaminopimelate epimerase: MmarC5_0724.
Step 7: meso-2,6-Diaminoheptanedioate <=> L-Lysine. meso-2,6-Diaminoheptanedioate <=> L-Lysine + CO2 (R00451, EC 4.1.1.20). Catalysed by diaminopimelate decarboxylase: MmarC5_0390.

[Reaction sequence 3 (genes listed for only part of it)]
Step 1: Acetyl-CoA <=> Acetoacetyl-CoA. 2 Acetyl-CoA <=> CoA + Acetoacetyl-CoA (R00238, EC 2.3.1.9). Catalysed by acetyl-CoA C-acetyltransferase: MmarC5_0378.
Step 2: Acetoacetyl-CoA + Acetyl-CoA <=> (S)-3-Hydroxy-3-methylglutaryl-CoA. (S)-3-Hydroxy-3-methylglutaryl-CoA + CoA <=> Acetyl-CoA + H2O + Acetoacetyl-CoA (R01978, EC 2.3.3.10). Catalysed by hydroxymethylglutaryl-CoA synthase: MmarC5_0379.
Step 3: (S)-3-Hydroxy-3-methylglutaryl-CoA <=> (R)-Mevalonate. Reaction R02082 or R02081. No gene is listed for this step.
Step 4: (R)-Mevalonate <=> (R)-5-Phosphomevalonate. ATP + (R)-Mevalonate <=> ADP + (R)-5-Phosphomevalonate (R02245, EC 2.7.1.36). Catalysed by mevalonate kinase: MmarC5_0258.
Step 5: (R)-5-Phosphomevalonate <=> trans-Anhydromevalonate 5-phosphate. (R)-5-Phosphomevalonate <=> trans-Anhydromevalonate 5-phosphate + H2O (R12894, EC 4.2.1.182). Catalysed by phosphomecalonate degydratase small subunit: MmarC5_0709; phosphomecalonate degydratase large subunit: MmarC5_1745.
Step 6: trans-Anhydromevalonate 5-phosphate <=> Isopentenyl phosphate. trans-Anhydromevalonate 5-phosphate <=> Isopentenyl phosphate + CO2 (R12895, EC 4.1.1.126). Catalysed by flavin prenyltransferase: MmarC5_0024; anhydromevalonate phosphate decarboxylase: MmarC5_0305.
Step 7: From the product of step 3: (R)-Mevalonate <=> (R)-Mevalonate 3-phosphate. Reaction R10779. No gene is listed for this step.
Step 8: (R)-Mevalonate 3-phosphate <=> (R)-Mevalonate 3,5-bisphosphate. Reaction R10780. No gene is listed for this step.
Step 9: (R)-Mevalonate 3,5-bisphosphate <=> Isopentenyl phosphate. Reaction R10781. No gene is listed for this step.
Step 10: Isopentenyl phosphate <=> Isopentenyl diphosphate. ATP + Isopentenyl phosphate <=> ADP + Isopentenyl diphosphate (R10093, EC 2.7.4.26). Catalysed by isopentenyl phosphate kinase: MmarC5_1763.
Step 11: Isopentenyl diphosphate <=> Dimethylallyl diphosphate (R01123, EC 5.3.3.2). Catalysed by isopentenyl-diphosphate Delta-isomerase: MmarC5_1637.

[Reaction sequence 4]
Step 1: Chorismate <=> Anthranilate. Chorismate + Ammonia <=> Anthranilate + Pyruvate + H2O (R00985, EC 4.1.3.27). Catalysed by anthranilate synthase component I: MmarC5_0588; anthranilate synthase component II: MmarC5_0589. Alternatively: Chorismate + L-Glutamine <=> Anthranilate + Pyruvate + L-Glutamate (R00986, EC 4.1.3.27). Catalysed by anthranilate synthase component I: MmarC5_0588; anthranilate synthase component II: MmarC5_0589.
Step 2: Anthranilate <=> N-(5-Phospho-D-ribosyl)anthranilate. N-(5-Phospho-D-ribosyl)anthranilate + Diphosphate <=> Anthranilate + 5-Phospho-alpha-D-ribose 1-diphosphate (R01073, EC 2.4.2.18). Catalysed by anthranilate phosphoribosyltransferase: MmarC5_0587.
Step 3: N-(5-Phospho-D-ribosyl)anthranilate <=> 1-(2-Carboxyphenylamino)-1-deoxy-D-ribulose 5-phosphate (R03509, EC 5.3.1.24). Catalysed by phosphoribosylanthranilate isomerase: MmarC5_0590.
Step 4: 1-(2-Carboxyphenylamino)-1-deoxy-D-ribulose 5-phosphate <=> Indoleglycerol phosphate. 1-(2-Carboxyphenylamino)-1-deoxy-D-ribulose 5-phosphate <=> Indoleglycerol phosphate + CO2 + H2O (R03508, EC 4.1.1.48). Catalysed by indole-3-glycerol phosphate synthase: MmarC5_0586.
Step 5: Indoleglycerol phosphate <=> L-Tryptophan. L-Serine + Indoleglycerol phosphate <=> L-Tryptophan + D-Glyceraldehyde 3-phosphate + H2O (R02722, EC 4.2.1.20). Catalysed by tryptophan synthase alpha chain: MmarC5_0592; tryptophan synthase beta chain: MmarC5_0591.

[Reaction sequence 5]
Step 1: L-Aspartate <=> 4-Phospho-L-aspartate. Reaction R00480 (MmarC5_0577), as in step 1 of reaction sequence 2.
Step 2: 4-Phospho-L-aspartate <=> L-Aspartate 4-semialdehyde. Reaction R02291 (MmarC5_0187), as in step 2 of reaction sequence 2.
Step 3: L-Aspartate 4-semialdehyde <=> L-Homoserine. L-Homoserine + NAD+ <=> L-Aspartate 4-semialdehyde + NADH + H+ (R01773, EC 1.1.1.3). Catalysed by homoserine dehydrogenase: MmarC5_1704. Alternatively: L-Homoserine + NADP+ <=> L-Aspartate 4-semialdehyde + NADPH + H+ (R01775, EC 1.1.1.3). Catalysed by homoserine dehydrogenase: MmarC5_1704.
Step 4: L-Homoserine <=> O-Phospho-L-homoserine. ATP + L-Homoserine <=> ADP + O-Phospho-L-homoserine (R01771, EC 2.7.1.39). Catalysed by homoserine kinase: MmarC5_1378.
Step 5: O-Phospho-L-homoserine <=> L-Threonine. O-Phospho-L-homoserine + H2O <=> L-Threonine + Orthophosphate (R01466, EC 4.2.3.1). Catalysed by threonine synthase: MmarC5_1541.

[Reaction sequence 6]
Step 1: 3-Methyl-2-oxobutanoic acid + Acetyl-CoA <=> alpha-Isopropylmalate. alpha-Isopropylmalate + CoA <=> Acetyl-CoA + 3-Methyl-2-oxobutanoic acid + H2O (R01213, EC 2.3.3.13). Catalysed by 2-isopropylmalate synthase: MmarC5_0531.
Step 2: alpha-Isopropylmalate <=> (2R,3S)-3-Isopropylmalate. alpha-Isopropylmalate <=> 2-Isopropylmaleate + H2O (R03968, EC 4.2.1.33). Catalysed by 3-isopropylmalate/(R)-2-methylmalate dehydratase large subunit: MmarC5_0436; 3-isopropylmalate/(R)-2-methylmalate dehydratase small subunit: MmarC5_1540. Then: (2R,3S)-3-Isopropylmalate <=> 2-Isopropylmaleate + H2O (R04001, EC 4.2.1.33). Catalysed by 3-isopropylmalate/(R)-2-methylmalate dehydratase large subunit: MmarC5_0436; 3-isopropylmalate/(R)-2-methylmalate dehydratase small subunit: MmarC5_1540.
Step 3: (2R,3S)-3-Isopropylmalate => 4-Methyl-2-oxopentanoate. (2R,3S)-3-Isopropylmalate + NAD+ <=> (2S)-2-Isopropyl-3-oxosuccinate + NADH + H+ (R04426, EC 1.1.1.85). Catalysed by 3-isopropylmalate dehydrogenase: MmarC5_1068. Then: 4-Methyl-2-oxopentanoate + CO2 <=> (2S)-2-Isopropyl-3-oxosuccinate (R01652). Non-enzymatic.

[Reaction sequence 7]
Step 1: D-Glucose 1-phosphate <=> dTDP-glucose. dTTP + D-Glucose 1-phosphate <=> Diphosphate + dTDP-glucose (R02328, EC 2.7.7.24). Catalysed by glucose-1-phosphate thymidylyltransferase: MmarC5_1315; UDP-N-acetylglucosamine diphosphorylase / glucose-1-phosphate thymidylyltransferase / UDP-N-acetylgalactosamine diphosphorylase / glucosamine-1-phosphate N-acetyltransferase / galactosamine-1-phosphate N-acetyltransferase: MmarC5_0513.
Step 2: dTDP-glucose <=> dTDP-4-oxo-6-deoxy-D-glucose. dTDP-glucose <=> dTDP-4-oxo-6-deoxy-D-glucose + H2O (R06513, EC 4.2.1.46). Catalysed by dTDP-glucose 4,6-dehydratase: MmarC5_1314.
Step 3: dTDP-4-oxo-6-deoxy-D-glucose <=> dTDP-4-dehydro-beta-L-rhamnose (R06514, EC 5.1.3.13). Catalysed by dTDP-4-dehydrorhamnose 3,5-epimerase: MmarC5_1316.
Step 4: dTDP-4-dehydro-beta-L-rhamnose <=> dTDP-L-rhamnose. dTDP-L-rhamnose + NADP+ <=> dTDP-4-dehydro-beta-L-rhamnose + NADPH + H+ (R02777, EC 1.1.1.133). Catalysed by dTDP-4-dehydrorhamnose reductase: MmarC5_1313.

[Reaction sequence 8]
Step 1: Dimethylallyl diphosphate + Isopentenyl diphosphate <=> Geranyl diphosphate. Dimethylallyl diphosphate + Isopentenyl diphosphate <=> Diphosphate + Geranyl diphosphate (R01658, EC 2.5.1.1). Catalysed by geranylgeranyl diphosphate synthase, type I: MmarC5_1635.
Step 2: Geranyl diphosphate + Isopentenyl diphosphate <=> trans,trans-Farnesyl diphosphate. Geranyl diphosphate + Isopentenyl diphosphate <=> Diphosphate + trans,trans-Farnesyl diphosphate (R02003, EC 2.5.1.10). Catalysed by geranylgeranyl diphosphate synthase, type I: MmarC5_1635.
Step 3: trans,trans-Farnesyl diphosphate + Isopentenyl diphosphate <=> Geranylgeranyl diphosphate. trans,trans-Farnesyl diphosphate + Isopentenyl diphosphate <=> Diphosphate + Geranylgeranyl diphosphate (R02061, EC 2.5.1.29). Catalysed by geranylgeranyl diphosphate synthase, type I: MmarC5_1635.

[Reaction sequence 9 (genes listed for only part of it)]
Step 1: 5-Phospho-alpha-D-ribose 1-diphosphate <=> 1-(5-Phospho-D-ribosyl)-ATP. 1-(5-Phospho-D-ribosyl)-ATP + Diphosphate <=> ATP + 5-Phospho-alpha-D-ribose 1-diphosphate (R01071, EC 2.4.2.17). Catalysed by ATP phosphoribosyltransferase: MmarC5_0754.
Step 2: 1-(5-Phospho-D-ribosyl)-ATP <=> Phosphoribosyl-AMP. 1-(5-Phospho-D-ribosyl)-ATP + H2O <=> Phosphoribosyl-AMP + Diphosphate (R04035, EC 3.6.1.31). Catalysed by phosphoribosyl-ATP pyrophosphohydrolase: MmarC5_1629.
Step 3: Phosphoribosyl-AMP <=> 5-(5-Phospho-D-ribosylaminoformimino)-1-(5-phosphoribosyl)-imidazole-4-carboxamide. Phosphoribosyl-AMP + H2O <=> 5-(5-Phospho-D-ribosylaminoformimino)-1-(5-phosphoribosyl)-imidazole-4-carboxamide (R04037, EC 3.5.4.19). Catalysed by phosphoribosyl-AMP cyclohydrolase: MmarC5_1393.
Step 4: 5-(5-Phospho-D-ribosylaminoformimino)-1-(5-phosphoribosyl)-imidazole-4-carboxamide <=> N-(5'-Phospho-D-1'-ribulosylformimino)-5-amino-1-(5''-phospho-D-ribosyl)-4-imidazolecarboxamide (R04640, EC 5.3.1.16). Catalysed by phosphoribosylformimino-5-aminoimidazole carboxamide ribotide isomerase: MmarC5_1221, MmarC5_1716.
Step 5: N-(5'-Phospho-D-1'-ribulosylformimino)-5-amino-1-(5''-phospho-D-ribosyl)-4-imidazolecarboxamide <=> D-erythro-1-(Imidazol-4-yl)glycerol 3-phosphate. N-(5'-Phospho-D-1'-ribulosylformimino)-5-amino-1-(5''-phospho-D-ribosyl)-4-imidazolecarboxamide + L-Glutamine <=> D-erythro-1-(Imidazol-4-yl)glycerol 3-phosphate + 1-(5'-Phosphoribosyl)-5-amino-4-imidazolecarboxamide + L-Glutamate (R04558, EC 4.3.2.10). Catalysed by imidazole glycerol-phosphate synthase subunit HisF: MmarC5_1684; imidazole glycerol-phosphate synthase subunit HisH: MmarC5_1417.
Step 6: D-erythro-1-(Imidazol-4-yl)glycerol 3-phosphate <=> 3-(Imidazol-4-yl)-2-oxopropyl phosphate. D-erythro-1-(Imidazol-4-yl)glycerol 3-phosphate <=> 3-(Imidazol-4-yl)-2-oxopropyl phosphate + H2O (R03457, EC 4.2.1.19). Catalysed by imidazoleglycerol-phosphate dehydratase: MmarC5_1059.
Step 7: 3-(Imidazol-4-yl)-2-oxopropyl phosphate <=> L-Histidinol phosphate. L-Histidinol phosphate + 2-Oxoglutarate <=> 3-(Imidazol-4-yl)-2-oxopropyl phosphate + L-Glutamate (R03243, EC 2.6.1.9). Catalysed by histidinol-phosphate aminotransferase: MmarC5_0374.
Step 8: L-Histidinol phosphate <=> L-Histidinol. Reaction R03013. No gene is listed for this step.
Step 9: L-Histidinol <=> L-Histidinal. L-Histidinol + NAD+ <=> L-Histidinal + NADH + H+ (R03012, EC 1.1.1.23). Catalysed by histidinol dehydrogenase: MmarC5_0791.
Step 10: L-Histidinal <=> L-Histidine. L-Histidinal + H2O + NAD+ <=> L-Histidine + NADH + H+ (R01163, EC 1.1.1.23). Catalysed by histidinol dehydrogenase: MmarC5_0791.

[Reaction sequence 10 (genes listed for only part of it)]
Step 1: L-Glutamate <=> L-Glutamyl-tRNA(Glu). tRNA(Glu) + L-Glutamate + ATP <=> L-Glutamyl-tRNA(Glu) + Diphosphate + AMP (R05578, EC 6.1.1.17). Catalysed by glutamyl-tRNA synthetase: MmarC5_0583.
Step 2: L-Glutamyl-tRNA(Glu) <=> (S)-4-Amino-5-oxopentanoate. L-Glutamyl-tRNA(Glu) + NADPH + H+ <=> (S)-4-Amino-5-oxopentanoate + tRNA(Glu) + NADP+ (R04109, EC 1.2.1.70). Catalysed by glutamyl-tRNA reductase: MmarC5_1588.
Step 3: (S)-4-Amino-5-oxopentanoate <=> 5-Aminolevulinate. 5-Aminolevulinate <=> (S)-4-Amino-5-oxopentanoate (R02272, EC 5.4.3.8). Catalysed by glutamate-1-semialdehyde 2,1-aminomutase: MmarC5_1468.
Step 4: 5-Aminolevulinate <=> Porphobilinogen. 2 5-Aminolevulinate <=> Porphobilinogen + 2 H2O (R00036, EC 4.2.1.24). Catalysed by porphobilinogen synthase: MmarC5_0333.
Step 5: Porphobilinogen <=> Hydroxymethylbilane. 4 Porphobilinogen + H2O <=> Hydroxymethylbilane + 4 Ammonia (R00084, EC 2.5.1.61). Catalysed by hydroxymethylbilane synthase: MmarC5_0680.
Step 6: Hydroxymethylbilane <=> Uroporphyrinogen III. Hydroxymethylbilane <=> Uroporphyrinogen III + H2O (R03165, EC 4.2.1.75). Catalysed by uroporphyrinogen-III synthase: MmarC5_1244.
Step 7: Uroporphyrinogen III <=> Coproporphyrinogen III. Uroporphyrinogen III <=> Coproporphyrinogen III + 4 CO2 (R03197, EC 4.1.1.37). Catalysed by uroporphyrinogen decarboxylase: MmarC5_0839.
Step 8: Coproporphyrinogen III <=> Protoporphyrinogen IX. Reaction R03220 or R06895. No gene is listed for this step.
Step 9: Protoporphyrinogen IX => Protoporphyrin. Reaction R03222 or R09489 or R12605. No gene is listed for this step.
Step 10: Protoporphyrin <=> Heme. Reaction R00310. No gene is listed for this step.

[Reaction sequence 11 (genes listed for only part of it)]
Step 1: L-Glutamyl-tRNA(Glu) <=> (S)-4-Amino-5-oxopentanoate. Reaction R04109 (MmarC5_1588), as in step 2 of reaction sequence 10.
Step 2: (S)-4-Amino-5-oxopentanoate <=> 5-Aminolevulinate. Reaction R02272 (MmarC5_1468), as in step 3 of reaction sequence 10.
Step 3: 5-Aminolevulinate <=> Porphobilinogen. Reaction R00036 (MmarC5_0333), as in step 4 of reaction sequence 10.
Step 4: Porphobilinogen <=> Hydroxymethylbilane. Reaction R00084 (MmarC5_0680), as in step 5 of reaction sequence 10.
Step 5: Hydroxymethylbilane <=> Uroporphyrinogen III. Reaction R03165 (MmarC5_1244), as in step 6 of reaction sequence 10.
Step 6: Uroporphyrinogen III <=> Precorrin 2. 2 S-Adenosyl-L-methionine + Uroporphyrinogen III <=> 2 S-Adenosyl-L-homocysteine + Precorrin 2 (R03194, EC 2.1.1.107). Catalysed by uroporphyrin-III C-methyltransferase: MmarC5_0789.
Step 7: Precorrin 2 <=> Sirohydrochlorin. Precorrin 2 + NAD+ <=> Sirohydrochlorin + NADH + H+ (R03947, EC 1.3.1.76). Catalysed by precorrin-2 dehydrogenase: MmarC5_1587.
Step 8: Sirohydrochlorin <=> Siroheme. Reaction R02864. No gene is listed for this step.

[Reaction sequence 12 (genes listed for only part of it)]
Step 1: Phosphoenolpyruvate + D-Erythrose 4-phosphate <=> 2-Dehydro-3-deoxy-D-arabino-heptonate 7-phosphate. Reaction R01826. No gene is listed for this step.
Step 2: 2-Dehydro-3-deoxy-D-arabino-heptonate 7-phosphate <=> 3-Dehydroquinate. Reaction R03083. No gene is listed for this step.
Step 3: 3-Dehydroquinate <=> 3-Dehydroshikimate. 3-Dehydroquinate <=> 3-Dehydroshikimate + H2O (R03084, EC 4.2.1.10). Catalysed by 3-dehydroquinate dehydratase I: MmarC5_0184.
Step 4: 3-Dehydroshikimate <=> Shikimate. Shikimate + NADP+ <=> 3-Dehydroshikimate + NADPH + H+ (R02413, EC 1.1.1.25). Catalysed by shikimate dehydrogenase: MmarC5_0743.
Step 5: Shikimate <=> Shikimate 3-phosphate. ATP + Shikimate <=> ADP + Shikimate 3-phosphate (R02412, EC 2.7.1.71). Catalysed by shikimate kinase: MmarC5_1354.
Step 6: Shikimate 3-phosphate <=> 5-O-(1-Carboxyvinyl)-3-phosphoshikimate. Phosphoenolpyruvate + Shikimate 3-phosphate <=> Orthophosphate + 5-O-(1-Carboxyvinyl)-3-phosphoshikimate (R03460, EC 2.5.1.19). Catalysed by 3-phosphoshikimate 1-carboxyvinyltransferase: MmarC5_0385.
Step 7: 5-O-(1-Carboxyvinyl)-3-phosphoshikimate <=> Chorismate. 5-O-(1-Carboxyvinyl)-3-phosphoshikimate <=> Chorismate + Orthophosphate (R01714, EC 4.2.3.5). Catalysed by chorismate synthase: MmarC5_0260.

[Reaction sequence 13 (genes listed for only part of it)]
Step 1: Ammonia <=> L-Glutamine. ATP + L-Glutamate + Ammonia <=> ADP + Orthophosphate + L-Glutamine (R00253, EC 6.3.1.2). Catalysed by glutamine synthetase: MmarC5_0384.
Step 2: L-Glutamine <=> Carbamoyl phosphate. 2 ATP + L-Glutamine + HCO3- + H2O <=> 2 ADP + Orthophosphate + L-Glutamate + Carbamoyl phosphate (R00575, EC 6.3.5.5). Catalysed by carbamoyl-phosphate synthase large subunit: MmarC5_0581; carbamoyl-phosphate synthase small subunit: MmarC5_1820.
Step 3: Carbamoyl phosphate <=> L-Citrulline. Carbamoyl phosphate + L-Ornithine <=> Orthophosphate + L-Citrulline (R01398, EC 2.1.3.3). Catalysed by ornithine carbamoyltransferase: MmarC5_1054.
Step 4: L-Citrulline <=> N-(L-Arginino)succinate. ATP + L-Citrulline + L-Aspartate <=> AMP + Diphosphate + N-(L-Arginino)succinate (R01954, EC 6.3.4.5). Catalysed by argininosuccinate synthase: MmarC5_1604.
Step 5: N-(L-Arginino)succinate <=> L-Arginine. N-(L-Arginino)succinate <=> Fumarate + L-Arginine (R01086, EC 4.3.2.1). Catalysed by argininosuccinate lyase: MmarC5_1671.
Step 6: L-Arginine <=> CO2 + Ammonia. Reaction R13308. No gene is listed for this step.

[Reaction sequence 14]
Step 1: Chorismate <=> Prephenate (R01715, EC 5.4.99.5). Catalysed by chorismate mutase: MmarC5_1029.
Step 2: Prephenate <=> Phenylpyruvate. Prephenate <=> Phenylpyruvate + H2O + CO2 (R01373, EC 4.2.1.51). Catalysed by prephenate dehydratase: MmarC5_0047.
Step 3: Phenylpyruvate <=> L-Phenylalanine. L-Phenylalanine + 2-Oxoglutarate <=> Phenylpyruvate + L-Glutamate (R00694, EC 2.6.1.1, 2.6.1.9). Catalysed by aspartate aminotransferase: MmarC5_0517; histidinol-phosphate aminotransferase: MmarC5_0374.

[Further reactions]
  Glyoxylate + L-Glutamate <=> 2-Oxoglutarate + Glycine. Glycine + 2-Oxoglutarate <=> Glyoxylate + L-Glutamate (R00372, EC 2.6.1.-). Catalysed by 2-aminoadipate transaminase: MmarC5_1580.
  Hydroxypyruvate <=> D-Glycerate. D-Glycerate + NAD+ <=> Hydroxypyruvate + NADH + H+ (R01388, EC 1.1.1.29). Catalysed by glycerate dehydrogenase: MmarC5_0678.
  Glycine <=> Ammonia. Glycine + Tetrahydrofolate + NAD+ <=> 5,10-Methylenetetrahydrofolate + Ammonia + CO2 + NADH + H+ (R01221, EC 1.4.1.27). Catalysed by dihydrolipoyl dehydrogenase: MmarC5_0261.
  D-Ribulose 5-phosphate <=> L-3,4-Dihydroxybutan-2-one 4-phosphate. D-Ribulose 5-phosphate <=> L-3,4-Dihydroxybutan-2-one 4-phosphate + Formate (R07281, EC 4.1.99.12). Catalysed by 3,4-dihydroxy 2-butanone 4-phosphate synthase: MmarC5_1493.
  5-Amino-6-(1-D-ribitylamino)uracil + L-3,4-Dihydroxybutan-2-one 4-phosphate <=> 6,7-Dimethyl-8-(D-ribityl)lumazine. 5-Amino-6-(1-D-ribitylamino)uracil + L-3,4-Dihydroxybutan-2-one 4-phosphate <=> 6,7-Dimethyl-8-(D-ribityl)lumazine + 2 H2O + Orthophosphate (R04457, EC 2.5.1.78). Catalysed by 6,7-dimethyl-8-ribityllumazine synthase: MmarC5_1630.
  6,7-Dimethyl-8-(D-ribityl)lumazine <=> Riboflavin. 2 6,7-Dimethyl-8-(D-ribityl)lumazine <=> Riboflavin + 5-Amino-6-(1-D-ribitylamino)uracil (R00066, EC 2.5.1.9). Catalysed by riboflavin synthase: MmarC5_1495.
  FMN <=> FAD. ATP + FMN <=> Diphosphate + FAD (R00161, EC 2.7.7.2). Catalysed by FAD synthetase: MmarC5_0750.
  4-Hydroxy-3-polyprenylbenzoate <=> 2-Polyprenylphenol. 2-Polyprenylphenol + CO2 <=> 4-Hydroxy-3-polyprenylbenzoate (R04985, EC 4.1.1.98). Catalysed by flavin prenyltransferase: MmarC5_0024.
  D-Fructose 6-phosphate <=> D-Mannose 6-phosphate. D-Mannose 6-phosphate <=> D-Fructose 6-phosphate (R00772, EC 5.3.1.8). Catalysed by mannose-1-phosphate guanylyltransferase / mannose-6-phosphate isomerase: MmarC5_1299.
  D-Mannose 6-phosphate <=> D-Mannose 1-phosphate (R01818, EC 5.4.2.8). Catalysed by phosphomannomutase: MmarC5_0206.
  D-Mannose 1-phosphate <=> GDP-mannose. GTP + D-Mannose 1-phosphate <=> Diphosphate + GDP-mannose (R00885, EC 2.7.7.13). Catalysed by mannose-1-phosphate guanylyltransferase / mannose-6-phosphate isomerase: MmarC5_1299.
  Indoleglycerol phosphate <=> Indole. Indoleglycerol phosphate <=> Indole + D-Glyceraldehyde 3-phosphate (R02340, EC 4.2.1.20). Catalysed by tryptophan synthase alpha chain: MmarC5_0592; tryptophan synthase beta chain: MmarC5_0591.
  L-Methionine <=> S-Adenosyl-L-methionine. Orthophosphate + Diphosphate + S-Adenosyl-L-methionine <=> ATP + L-Methionine + H2O (R00177, EC 2.5.1.6). Catalysed by S-adenosylmethionine synthetase: MmarC5_1768.
  (S)-Malate <=> Oxaloacetate. (S)-Malate + NAD+ <=> Oxaloacetate + NADH + H+ (R00342, EC 1.1.1.37). Catalysed by malate dehydrogenase: MmarC5_0959.

The pathway described above: Biosynthesis of secondary metabolites - Methanococcus maripaludis C5
KEGG pathway mmq01110
Class: Pathway map
